Microcystis_aeruginosa_PCC_9701_net_KBase_model (jackmeersman/ComputationalBiologyResearch): Amino sugar and nucleotide sugar metabolism
Organism: Microcystis aeruginosa PCC 9701
13 reactions and 17 genes.
The model file names no subsystems; reactions are grouped by the subsystem or pathway that their identifiers have in BiGG, VMH, KEGG or MetaCyc, so a group may be only a fragment of its pathway.

1. CDPglucose 4,6-hydro-lyase, EC 4.2.1.45
   CDP-glucose -> H2O + CDP-4-dehydro-6-deoxy-D-glucose  (cytosol_0)
   Genes: kb|g.27461.CDS.2028

2. CDP-3,6-dideoxy-D-glucose 2-epimerase, EC 5.1.3.10
   CDPparatose <-> CDPtyvelose  (cytosol_0)
   Genes: kb|g.27461.CDS.1207

3. N-Acetyl-D-glucosamine-6-phosphate amidohydrolase, EC 3.5.1.25
   H2O + N-Acetyl-D-glucosamine 6-phosphate <-> Acetate + D-Glucosamine phosphate  (cytosol_0)
   Genes: kb|g.27461.CDS.1769

4. D-Glucosamine 1-phosphate 1,6-phosphomutase, EC 5.4.2.10
   D-Glucosamine1-phosphate <-> D-Glucosamine phosphate  (cytosol_0)
   Genes: kb|g.27461.CDS.4287 or kb|g.27461.CDS.2927 or kb|g.27461.CDS.1823 or kb|g.27461.CDS.3142

5. N-Acetyl-D-glucosamine 6-phosphate 2-epimerase, EC 5.1.3.9
   N-Acetyl-D-glucosamine 6-phosphate <-> N-Acetylmannosamine 6-phosphate  (cytosol_0)
   Genes: kb|g.27461.CDS.2591

6. UDP-N-acetylmuramate:NADP+ oxidoreductase, EC 1.1.1.158, 1.3.1.98
   NADP + UDP-MurNAc <-> NADPH + H+ + UDP-N-acetylglucosamine enolpyruvate  (cytosol_0)
   Genes: kb|g.27461.CDS.3785

7. Phosphoenolpyruvate UDP N acetyl D glucosamine 1 carboxyvinyl transferase, EC 2.5.1.7
   UDP-N-acetylglucosamine + Phosphoenolpyruvate <-> Phosphate + UDP-N-acetylglucosamine enolpyruvate  (cytosol_0)
   Genes: kb|g.27461.CDS.1915

8. chitobiose N acetylglucosaminohydrolase, EC 3.2.1.52
   H2O + Chitobiose -> 2 N-Acetyl-D-glucosamine  (cytosol_0)
   Genes: kb|g.27461.CDS.2083

9. Acetyl-CoA:D-glucosamine-1-phosphate N-acetyltransferase, EC 2.3.1.157
   Acetyl-CoA + D-Glucosamine1-phosphate -> CoA + H+ + N-Acetyl-D-glucosamine1-phosphate  (cytosol_0)
   Genes: (kb|g.27461.CDS.259) and (kb|g.27461.CDS.259)

10. UTP:N-acetyl-alpha-D-glucosamine-1-phosphate uridylyltransferase, EC 2.7.7.23
   UTP + N-Acetyl-D-glucosamine1-phosphate <-> PPi + UDP-N-acetylglucosamine  (cytosol_0)
   Genes: ((kb|g.27461.CDS.259) and (kb|g.27461.CDS.259)) or ((kb|g.27461.CDS.2337))

11. UDP-N-acetyl-D-glucosamine 2-epimerase, EC 3.2.1.183, 5.1.3.14
   H2O + UDP-N-acetylglucosamine -> UDP + N-Acetyl-D-mannosamine  (cytosol_0)
   Genes: kb|g.27461.CDS.1207

12. UDP-N-acetyl-D-glucosamine 4-epimerase, EC 5.1.3.2, 5.1.3.7
   UDP-N-acetylglucosamine <-> UDP-N-acetyl-D-galactosamine  (cytosol_0)
   Genes: kb|g.27461.CDS.3174 or kb|g.27461.CDS.3123 or kb|g.27461.CDS.1967 or kb|g.27461.CDS.2475

13. UDP-N-acetyl-D-glucosamine 2-epimerase, EC 5.1.3.14
   UDP-N-acetylglucosamine <-> UDP-N-acetyl-D-mannosamine  (cytosol_0)
   Genes: kb|g.27461.CDS.1207